# Cardiolipin Biosynthesis CL(18:4(6Z,9Z,12Z,15Z)/18:1(9Z)/14:0/18:1(9Z)) (SMP0219634)

Organism: Homo sapiens
Category: Metabolite Pathway / Metabolic

## Reactions among these elements
1. Dihydroxyacetone phosphate + NADH => Glycerol 3-phosphate + NAD; enzyme: Glycerol-3-phosphate dehydrogenase [NAD(+)], cytoplasmic (GPD1)
2. Stearidonoyl-CoA + Glycerol 3-phosphate => Coenzyme A + LysoPA(18:4(6Z,9Z,12Z,15Z)/0:0); enzyme: Glycerol-3-phosphate acyltransferase (GPAM)

## Proteins
Glycerol-3-phosphate dehydrogenase [NAD(+)], cytoplasmic (GPD1, P21695); 1-Acyl-sn-glycerol-3-phosphate acyltransferase epsilon (AGPAT5, Q9NUQ2); Phosphatidate cytidylyltransferase 2 (CDS2, O95674); CDP-diacylglycerol--glycerol-3-phosphate 3-phosphatidyltransferase, mitochondrial (PGS1, Q32NB8); Phosphatidylglycerophosphatase and protein-tyrosine phosphatase 1 (PTPMT1, Q8WUK0); Cardiolipin synthase (CRLS1, Q9UJA2); Glycerol-3-phosphate acyltransferase

## Genes in the diagram
GPAM

## Metabolites
CDP-DG(14:0/18:1(9Z)); Coenzyme A; Cytidine monophosphate; Cytidine triphosphate; Dihydroxyacetone phosphate; Glycerol 3-phosphate; Hydrogen Ion; LysoPA(18:4(6Z,9Z,12Z,15Z)/0:0); NAD; NADH; Oleoyl-CoA; PA(18:4(6Z,9Z,12Z,15Z)/18:1(9Z)); PG(16:0/16:0); Phosphate; Pyrophosphate; Stearidonoyl-CoA; Water

## Description
Cardiolipin (CL) is an important component of the inner mitochondrial membrane where it constitutes about 20% of the total lipid composition. It is essential for the optimal function of numerous enzymes that are involved in mitochondrial energy metabolism (Wikipedia). Cardiolipin biosynthesis occurs mainly in the mitochondria, but there also exists an alternative synthesis route for CDP-diacylglycerol that takes place in the endoplasmic reticulum. This second route may supplement this pathway. All membrane-localized enzymes are coloured dark green in the image. First, dihydroxyacetone phosphate (or glycerone phosphate) from glycolysis is used by the cytosolic enzyme glycerol-3-phosphate dehydrogenase [NAD(+)] to synthesize sn-glycerol 3-phosphate. Second, the mitochondrial outer membrane enzyme glycerol-3-phosphate acyltransferase esterifies an acyl-group to the sn-1 position of sn-glycerol 3-phosphate to form 1-acyl-sn-glycerol 3-phosphate (lysophosphatidic acid or LPA). Third, the enzyme 1-acyl-sn-glycerol-3-phosphate acyltransferase converts LPA into phosphatidic acid (PA or 1,2-diacyl-sn-glycerol 3-phosphate) by esterifying an acyl-group to the sn-2 position of the glycerol backbone. PA is then transferred to the inner mitochondrial membrane to continue cardiolipin synthesis. Fourth, magnesium-dependent phosphatidate cytidylyltransferase catalyzes the conversion of PA into CDP-diacylglycerol. Fifth, CDP-diacylglycerol--glycerol-3-phosphate 3-phosphatidyltransferase synthesizes phosphatidylglycerophosphate (PGP). Sixth, phosphatidylglycerophosphatase and protein-tyrosine phosphatase dephosphorylates PGP to form phosphatidylglycerol (PG). Last, cardiolipin synthase catalyzes the synthesis of cardiolipin by transferring a phosphatidyl group from a second CDP-diacylglycerol to PG. It requires a divalent metal cation cofactor.

## References
PMID 16678169, PMID 21173190, PMID 22409430, PMID 18238778, PMID 24549054, PMID 7772607, PMID 14702039, PMID 17974005